SRR9220687.asm1 (Gibbons-Lab/2021_microbiome_course_data): Folate Metabolism
Organism: an organism or community that the file does not name
12 reactions and 11 genes.
The model file names no subsystems; reactions are grouped by the subsystem or pathway that their identifiers have in BiGG, VMH, KEGG or MetaCyc, so a group may be only a fragment of its pathway.

reaction | equation | compartment | EC | gene rule | PMID
Folate reductase | Folate + NADPH + H+ => 7,8-Dihydrofolate + NADP+ | cytosol | 1.5.1.3 | k141_21_434 | -
Formate-tetrahydrofolate ligase | ATP + Formate + 5,6,7,8-Tetrahydrofolate => 10-Formyltetrahydrofolate + ADP + Phosphate | cytosol | 6.3.4.3 | k141_12_233 or k141_21_205 | -
Methenyltetrahydrofolate cyclohydrolase | H2O + 5,10-Methenyltetrahydrofolate <=> 10-Formyltetrahydrofolate + H+ | cytosol | 1.5.1.15, 3.5.4.9 | k141_12_233 or k141_21_205 | -
Glycine Cleavage System | Glycine + NAD+ + 5,6,7,8-Tetrahydrofolate => CO2 + 5,10-Methylenetetrahydrofolate + NADH + Ammonium | cytosol | 1.4.4.2, 1.8.1.4, 2.1.2.10 | k141_4_45 or (k141_12_532 and k141_4_45) | -
Methylenetetrahydrofolate dehydrogenase (NADP) | 5,10-Methylenetetrahydrofolate + NADP+ <=> 5,10-Methenyltetrahydrofolate + NADPH | cytosol | 1.5.1.5 | k141_12_233 or k141_21_205 | -
Methenyltetrahydrofolate cyclohydrolase | H2O + 5,10-Methenyltetrahydrofolate => 10-Formyltetrahydrofolate + H+ | cytosol | 1.5.1.15, 3.5.4.9 | k141_12_233 | -
Tetrahydrofolate aminomethyltransferase | H2O + 5,10-Methenyltetrahydrofolate => 5-Formyltetrahydrofolate + H+ | cytosol | 2.1.2.10 | k141_12_478 | -
5 formethyltetrahydrofolate cyclo ligase | 5-Formyltetrahydrofolate + ATP => ADP + 5,10-Methenyltetrahydrofolate + Phosphate | cytosol | 6.3.3.2 | k141_21_326 | -
Methylenetetrahydrofolate dehydrogenase  NAD | 5,10-Methylenetetrahydrofolate + NAD+ => 5,10-Methenyltetrahydrofolate + NADH | cytosol | 1.5.1.15 | k141_12_233 | -
5 10 methylenetetrahydrofolatereductase  NADPH | 2 H+ + 5,10-Methylenetetrahydrofolate + NADPH => 5-Methyltetrahydrofolate + NADP+ | cytosol | 1.5.1.20 | k141_12_329 | -
2-amino-4-hydroxy-6-hydroxymethyldihydropteridine diphosphokinase | 2 Amino 4 hydroxy 6 hydroxymethyl 7 8 dihydropteridine + ATP => 2 Amino 4 hydroxy 6 hydroxymethyl 7 8 dihydropteridine diphosphate + AMP + H+ | cytosol | - | k141_21_456 or k141_21_457 or k141_21_458 | -
Dihydropteroate synthase | 2 Amino 4 hydroxy 6 hydroxymethyl 7 8 dihydropteridine diphosphate + 4-Aminobenzoate => Dihydropteroate + Diphosphate | cytosol | 2.5.1.15 | k141_21_457 | -

Genes: k141_21_457, k141_21_434, k141_21_326, k141_12_233, k141_21_205, k141_4_45, k141_12_532, k141_21_456, k141_21_458, k141_12_329, k141_12_478